One subsystem of AGORA 1.03 Butyrivibrio crossotus DSM 2876, a genome-scale metabolic model of Butyrivibrio crossotus DSM 2876: 6 reactions and 10 genes.

1. Hexosaminidase, EC 3.2.1.52
   N,N-diacetylchitobiose + Water <-> 2 N-acetyl-D-glucosamine  (cytosol)
   Genes: 511680.4.peg.2274 or 511680.4.peg.849

2. Glutamine-Fructose-6-Phosphate Transaminase, EC 2.6.1.16
   D-Fructose 6-phosphate + L-glutamine -> D-Glucosamine 6-phosphate + L-glutamate(1-)  (cytosol)
   Genes: 511680.4.peg.1731

3. UDP-N-Acetylglucosamine Diphosphorylase, EC 2.7.7.23
   N-Acetyl-D-glucosamine 1-phosphate + proton + UTP -> Diphosphate + UDP-N-acetyl-alpha-D-glucosamine(2-)  (cytosol)
   Genes: 511680.4.peg.1730

4. UDP-N-Acetylglucosamine 4-Epimerase, EC 5.1.3.2, 5.1.3.7
   UDP-N-acetyl-alpha-D-glucosamine(2-) <-> UDP-N-acetyl-D-galactosamine(2-)  (cytosol)
   Genes: 511680.4.peg.2144 or 511680.4.peg.2196 or 511680.4.peg.453 or 511680.4.peg.508

5. UDP-N-acetylglucosamine 1-carboxyvinyltransferase (EC 2.5.1.7)
   Phosphoenolpyruvate + UDP-N-acetyl-alpha-D-glucosamine(2-) <-> hydrogenphosphate + UDP-N-acetyl-3-O-(1-carboxyvinyl)-D-glucosamine  (cytosol)
   Genes: 511680.4.peg.805

6. UDPgalactopyranose mutase, EC 5.4.99.9
   UDP-D-galactose(2-) -> UDP-D-galacto-1,4-furanose  (cytosol)
   Genes: 511680.4.peg.2131

Genes: 511680.4.peg.2274, 511680.4.peg.849, 511680.4.peg.1731, 511680.4.peg.2144, 511680.4.peg.2196, 511680.4.peg.453, 511680.4.peg.508, 511680.4.peg.805, 511680.4.peg.1730, 511680.4.peg.2131

Subsystem: Aminosugar metabolism